One subsystem of Mus musculus (SchroederLabWSU/ecMMU1868-TPS), a genome-scale metabolic model of Mus musculus: 1583 reactions and 54 genes (part 1 of 10).

1. 5-glutamyl-10FTHF transport, mitochondrial
   10-Formyltetrahydrofolate-[Glu](5) [mitochondrion] -> 10-Formyltetrahydrofolate-[Glu](5) [cytoplasm]
   MetaNetX MNXR94668

2. 6-glutamyl-10FTHF transport, mitochondrial
   10-Formyltetrahydrofolate-[Glu](6) [mitochondrion] -> 10-Formyltetrahydrofolate-[Glu](6) [cytoplasm]
   MetaNetX MNXR94669

3. 7-glutamyl-10FTHF transport, mitochondrial
   10-Formyltetrahydrofolate-[Glu](7) [mitochondrion] -> 10-Formyltetrahydrofolate-[Glu](7) [cytoplasm]
   MetaNetX MNXR94670

4. 24,25-Dihydroxyvitamin D2 transport from mitochondria
   24R,25-Dihyoxyvitamin D2 [mitochondrion] -> 24R,25-Dihyoxyvitamin D2 [cytoplasm]
   MetaNetX MNXR94733

5. 24,25-Dihydroxyvitamin D3 transport from mitochondria
   (24R)-24,25-Dihydroxycalciol [mitochondrion] -> (24R)-24,25-Dihydroxycalciol [cytoplasm]
   MetaNetX MNXR94734

6. 25-hydroxyvitamin D2 transport in mitochondria
   25-Hydroxyvitamin D2 [cytoplasm] -> 25-Hydroxyvitamin D2 [mitochondrion]
   MetaNetX MNXR94737

7. 25-hydroxyvitamin D3 transport in mitochondria
   Calcidiol [cytoplasm] -> Calcidiol [mitochondrion]
   MetaNetX MNXR94739

8. Transport of 2-Methyl-3-Hydroxy-Butyrate, Mitochondrial
   2-Methyl-3-Hydroxy-Butyrate [mitochondrion] -> 2-Methyl-3-Hydroxy-Butyrate [cytoplasm]

9. Transport of 2-Methyl-3-Oxo-Valerate, Mitochondrial
   2-Methyl-3-Oxo-Valerate [mitochondrion] -> 2-Methyl-3-Oxo-Valerate [cytoplasm]

10. Transport of 2-Methyl-3-Oxopropanoate, Mitochondrial
   2-Methyl-3-Oxopropanoate [cytoplasm] -> 2-Methyl-3-Oxopropanoate [mitochondrion]

11. 3-amino-isobutyrate transport, mitochondrial
   (S)-3-Aminoisobutyric Acid [mitochondrion] + 167.393 prot_F6RN86 [cytoplasm] -> (S)-3-Aminoisobutyric Acid [cytoplasm]
   Genes: Abat
   MetaNetX MNXR94853

12. Transport of 3-Hydroxy-Isovalerate, Mitochondrial
   3-Hydroxyisovaleric Acid [mitochondrion] -> 3-Hydroxyisovaleric Acid [cytoplasm]

13. Transport of 3-Hydroxy-Isobutyrate, Mitochondrial
   3-Hydroxy-2-Methylpropanoate [mitochondrion] -> 3-Hydroxy-2-Methylpropanoate [cytoplasm]

14. Transport of 3-Methyl-Glutaconate, Mitochondrial
   3-Methyl-Glutaconate [mitochondrion] -> 3-Methyl-Glutaconate [cytoplasm]

15. 3-methyl-2-oxobutanoate mitochondrial transport via proton symport
   3-Methyl-2-Oxobutanoate [cytoplasm] + Proton [cytoplasm] -> 3-Methyl-2-Oxobutanoate [mitochondrion] + Proton [mitochondrion]
   MetaNetX MNXR94923

16. 3-Methyl-2-oxopentanoate mitochondrial transport via proton symport
   3-Methyl-2-Oxopentanoate [cytoplasm] + Proton [cytoplasm] -> 3-Methyl-2-Oxopentanoate [mitochondrion] + Proton [mitochondrion]
   MetaNetX MNXR94927

17. Transport of 3-Hydroxy-Glutarate, Mitochondrial
   3-Hydroxy-Glutarate [mitochondrion] -> 3-Hydroxy-Glutarate [cytoplasm]

18. 4-methyl-2-oxopentanoate mitochondrial transport  via proton symport
   4-Methyl-2-Oxopentanoate [cytoplasm] + Proton [cytoplasm] -> 4-Methyl-2-Oxopentanoate [mitochondrion] + Proton [mitochondrion]
   MetaNetX MNXR95034

19. Transport of 4-Hydroxy-Butyrate, Mitochondrial
   4-Hydroxy-Butyrate [mitochondrion] -> 4-Hydroxy-Butyrate [cytoplasm]

20. Transport of 5, 8, 11, 14, 17-Eicosapentenoic Acid, Mitochondrial
   5,8,11,14,17-Eicosapentenoic Acid [mitochondrion] + Proton [cytoplasm] + 3.22111 prot_P12242 [cytoplasm] -> 5,8,11,14,17-Eicosapentenoic Acid [cytoplasm] + Proton [mitochondrion]
   Genes: Ucp1

21. 5-glutamyl-THF transport,m mitochondrial
   Pentaglutamyl Folate (Thf) [mitochondrion] -> Pentaglutamyl Folate (Thf) [cytoplasm]
   MetaNetX MNXR95093

22. 6-glutamyl-DHF transport,m mitochondrial
   Hexaglutamyl Folate (Dhf) [mitochondrion] -> Hexaglutamyl Folate (Dhf) [cytoplasm]
   MetaNetX MNXR95096

23. 6-glutamyl-THF transport,m mitochondrial
   Hexaglutamyl Folate (Thf) [mitochondrion] -> Hexaglutamyl Folate (Thf) [cytoplasm]
   MetaNetX MNXR95105

24. 7-glutamyl-DHF transport,m mitochondrial
   Heptaglutamyl Folate (Dhf) [mitochondrion] -> Heptaglutamyl Folate (Dhf) [cytoplasm]
   MetaNetX MNXR95109

25. 7-glutamyl-THF transport,m mitochondrial
   Heptaglutamyl Folate (Thf) [mitochondrion] -> Heptaglutamyl Folate (Thf) [cytoplasm]
   MetaNetX MNXR95112

26. Aminoacetone transport (mitochondrial)
   Ammonioacetone [mitochondrion] -> Ammonioacetone [cytoplasm]
   MetaNetX MNXR95150

27. Transport of N-Acetyl-Tyrosine into Cytosol
   N-Acetyl-Tyrosine [mitochondrion] -> N-Acetyl-Tyrosine [cytoplasm]

28. Alanine transport from mitochondia to cytoplasm
   L-Alanine [cytoplasm] -> L-Alanine [mitochondrion]
   MetaNetX MNXR95706

29. L-asparagine transport, mitochondrial
   L-Asparagine [cytoplasm] -> L-Asparagine [mitochondrion]
   MetaNetX MNXR96069

30. ADP/ATP transporter, mitochondrial, EC 2.7.4.6
   Adenosine Diphosphate [cytoplasm] + Adenosine Triphosphate [mitochondrion] + 1.52588 prot_P48962 [cytoplasm] -> Adenosine Diphosphate [mitochondrion] + Adenosine Triphosphate [cytoplasm]
   Genes: Slc25a4
   Rhea 34999, 35000; KEGG R00124; MetaNetX MNXR96123

31. ADP/ATP transporter, mitochondrial, EC 2.7.4.6
   Adenosine Diphosphate [cytoplasm] + Adenosine Triphosphate [mitochondrion] + 5.35662 prot_P51881 [cytoplasm] -> Adenosine Diphosphate [mitochondrion] + Adenosine Triphosphate [cytoplasm]
   Genes: Slc25a5
   Rhea 34999, 35000; KEGG R00124; MetaNetX MNXR96123

32. ADP/ATP transporter, mitochondrial, EC 2.7.4.6
   Adenosine Diphosphate [cytoplasm] + Adenosine Triphosphate [mitochondrion] + 0.477078 prot_Q3V132 [cytoplasm] -> Adenosine Diphosphate [mitochondrion] + Adenosine Triphosphate [cytoplasm]
   Genes: Slc25a31
   Rhea 34999, 35000; KEGG R00124; MetaNetX MNXR96123

33. Cob(II)alamine transport, mitochondrial
   Cob(Ii)Alamin [cytoplasm] + 0.523257 prot_A0A1B0GSL6 [cytoplasm] -> Cob(Ii)Alamin [mitochondrion]
   Genes: Mmaa
   MetaNetX MNXR96475

34. 3-Methyl-Crotonyl-Glycine Transport, Mitochondrial
   3-Methylcrotonoylglycine [mitochondrion] -> 3-Methylcrotonoylglycine [cytoplasm]

35. Transport of 3-Methoxy-Tyrosine into Mitochondrial
   3-O-Methyldopa [cytoplasm] -> 3-O-Methyldopa [mitochondrion]

36. Isovalerylglycine Transport, Mitochondrial
   Isovalerylglycine [mitochondrion] -> Isovalerylglycine [cytoplasm]

37. 2-Methylbutyrylglycine Transport, Mitochondrial
   2-Methylbutyrylglycine [mitochondrion] -> 2-Methylbutyrylglycine [cytoplasm]

38. CO2 transport  diffusion   mitochondrial
   Carbon Dioxide [cytoplasm] -> Carbon Dioxide [mitochondrion]
   MetaNetX MNXR96810

39. CO2 transport  diffusion   mitochondrial (reversible)
   Carbon Dioxide [mitochondrion] -> Carbon Dioxide [cytoplasm]
   MetaNetX MNXR96810

40. CoA transporter  mitochondrial   irreversible
   Coenzyme A [cytoplasm] + 27.8272 prot_D3YVC9 [cytoplasm] -> Coenzyme A [mitochondrion]
   Genes: Slc25a16
   MetaNetX MNXR96815

41. CoA transporter  mitochondrial   irreversible (reversible)
   Coenzyme A [mitochondrion] + 27.8272 prot_D3YVC9 [cytoplasm] -> Coenzyme A [cytoplasm]
   Genes: Slc25a16
   MetaNetX MNXR96815

42. Transport of dATP into mitochondria
   Deoxyadenosine Triphosphate [cytoplasm] -> Deoxyadenosine Triphosphate [mitochondrion]
   MetaNetX MNXR97176

43. Transport of dCTP into mitochondria
   Deoxycytidine-5'-Triphosphate [cytoplasm] -> Deoxycytidine-5'-Triphosphate [mitochondrion]
   MetaNetX MNXR97205

44. Transport of dGTP into mitochondria
   Deoxyguanosine-5'-Triphosphate [cytoplasm] -> Deoxyguanosine-5'-Triphosphate [mitochondrion]
   MetaNetX MNXR97328

45. Dihydroxyacetone phosphate transport  mitochondrial
   Dihydroxyacetone Phosphate [mitochondrion] -> Dihydroxyacetone Phosphate [cytoplasm]
   MetaNetX MNXR97366

46. DATP transport via ADP antiport
   Adenosine Diphosphate [mitochondrion] + Deoxyadenosine Triphosphate [cytoplasm] + 0.202185 prot_Q80XJ6 [cytoplasm] -> Adenosine Diphosphate [cytoplasm] + Deoxyadenosine Triphosphate [mitochondrion]
   Genes: Slc25a19
   MetaNetX MNXR97638

47. DATP transport via ATP antiport
   Adenosine Triphosphate [mitochondrion] + Deoxyadenosine Triphosphate [cytoplasm] + 0.224157 prot_Q80XJ6 [cytoplasm] -> Adenosine Triphosphate [cytoplasm] + Deoxyadenosine Triphosphate [mitochondrion]
   Genes: Slc25a19
   MetaNetX MNXR97645

48. DUTP transport via ADP antiport
   Adenosine Diphosphate [mitochondrion] + Deoxyuridine-5'-Triphosphate [cytoplasm] + 0.202185 prot_Q80XJ6 [cytoplasm] -> Adenosine Diphosphate [cytoplasm] + Deoxyuridine-5'-Triphosphate [mitochondrion]
   Genes: Slc25a19
   MetaNetX MNXR97655

49. DUTP transport via ATP antiport
   Adenosine Triphosphate [mitochondrion] + Deoxyuridine-5'-Triphosphate [cytoplasm] + 0.224157 prot_Q80XJ6 [cytoplasm] -> Adenosine Triphosphate [cytoplasm] + Deoxyuridine-5'-Triphosphate [mitochondrion]
   Genes: Slc25a19
   MetaNetX MNXR97656

50. DTTP transport via ATP antiport
   Adenosine Triphosphate [mitochondrion] + Deoxythymidine-5'-Triphosphate [cytoplasm] + 0.224157 prot_Q80XJ6 [cytoplasm] -> Adenosine Triphosphate [cytoplasm] + Deoxythymidine-5'-Triphosphate [mitochondrion]
   Genes: Slc25a19
   MetaNetX MNXR97657

51. DTTP transport via ADP antiport
   Adenosine Diphosphate [mitochondrion] + Deoxythymidine-5'-Triphosphate [cytoplasm] + 0.202185 prot_Q80XJ6 [cytoplasm] -> Adenosine Diphosphate [cytoplasm] + Deoxythymidine-5'-Triphosphate [mitochondrion]
   Genes: Slc25a19
   MetaNetX MNXR97658

52. DCTP transport via ADP antiport
   Adenosine Diphosphate [mitochondrion] + Deoxycytidine-5'-Triphosphate [cytoplasm] + 0.202185 prot_Q80XJ6 [cytoplasm] -> Adenosine Diphosphate [cytoplasm] + Deoxycytidine-5'-Triphosphate [mitochondrion]
   Genes: Slc25a19
   MetaNetX MNXR97668

53. DCTP transport via ATP antiport
   Adenosine Triphosphate [mitochondrion] + Deoxycytidine-5'-Triphosphate [cytoplasm] + 0.21378 prot_Q80XJ6 [cytoplasm] -> Adenosine Triphosphate [cytoplasm] + Deoxycytidine-5'-Triphosphate [mitochondrion]
   Genes: Slc25a19
   MetaNetX MNXR97669

54. DGTP transport via ATP antiport
   Adenosine Triphosphate [mitochondrion] + Deoxyguanosine-5'-Triphosphate [cytoplasm] + 0.224157 prot_Q80XJ6 [cytoplasm] -> Adenosine Triphosphate [cytoplasm] + Deoxyguanosine-5'-Triphosphate [mitochondrion]
   Genes: Slc25a19
   MetaNetX MNXR97670

55. DGTP transport via ADP antiport
   Adenosine Diphosphate [mitochondrion] + Deoxyguanosine-5'-Triphosphate [cytoplasm] + 0.202185 prot_Q80XJ6 [cytoplasm] -> Adenosine Diphosphate [cytoplasm] + Deoxyguanosine-5'-Triphosphate [mitochondrion]
   Genes: Slc25a19
   MetaNetX MNXR97671

56. Transport of dTTP into mitochondria
   Deoxythymidine-5'-Triphosphate [cytoplasm] -> Deoxythymidine-5'-Triphosphate [mitochondrion]
   MetaNetX MNXR97810

57. Butanoyl-CoA transport (mitochondria)
   Butanoyl Coenzyme A [cytoplasm] -> Butanoyl Coenzyme A [mitochondrion]
   MetaNetX MNXR99124

58. Iron (II) transport
   Iron (Fe2+) [cytoplasm] + Proton [cytoplasm] -> Iron (Fe2+) [mitochondrion] + Proton [mitochondrion]
   Rhea 29579, 29580; MetaNetX MNXR99501

59. Iron  II  uptake  mitochondrial
   Iron (Fe2+) [cytoplasm] + 1.12678 prot_Q920G8 [cytoplasm] -> Iron (Fe2+) [mitochondrion]
   Genes: Slc25a37
   Rhea 28486, 28487; MetaNetX MNXR99505

60. Iron  II  uptake  mitochondrial
   Iron (Fe2+) [cytoplasm] + 1.18229 prot_Q8R0Z5 [cytoplasm] -> Iron (Fe2+) [mitochondrion]
   Genes: Slc25a28
   Rhea 28486, 28487; MetaNetX MNXR99505

61. Transport of Gd3, Mitochondrial
   Gd3 [cytoplasm] -> Gd3 [mitochondrion]

62. L-glutamine transport via electroneutral transporter
   L-Glutamine [cytoplasm] -> L-Glutamine [mitochondrion]
   MetaNetX MNXR100259

63. Vacuolar amino acid transporter (gln-L), mitochondrial
   L-Glutamine [cytoplasm] + Proton [cytoplasm] -> L-Glutamine [mitochondrion] + Proton [mitochondrion]
   MetaNetX MNXR100260

64. Transport of Glutaconate, Mitochondrial
   Glutaconate [mitochondrion] -> Glutaconate [cytoplasm]

65. Glycerol 3 phosphate shuttle
   Glycerol 3-Phosphate [cytoplasm] -> Glycerol 3-Phosphate [mitochondrion]
   Rhea 34967, 34968; MetaNetX MNXR100308

66. Hydrogen peroxide transport via diffusion, mitochondria
   Hydrogen Peroxide [cytoplasm] -> Hydrogen Peroxide [mitochondrion]
   MetaNetX MNXR98640

67. H2O transport  mitochondrial
   Water [cytoplasm] + 0.831161 prot_A0A0X1KG59 [cytoplasm] -> Water [mitochondrion]
   Genes: Aqp8
   Rhea 29667, 29668; MetaNetX MNXR98641

68. H2O transport  mitochondrial (reversible)
   Water [mitochondrion] + 0.831161 prot_A0A0X1KG59 [cytoplasm] -> Water [cytoplasm]
   Genes: Aqp8
   Rhea 29667, 29668; MetaNetX MNXR98641

69. Transport of 7, 10, 13-Hexadecatrienoic Acid into Cytosol
   Proton [cytoplasm] + (Z,Z,Z)-7,10,13-Hexadecatrienoic Acid [mitochondrion] + 7.20683 prot_P12242 [cytoplasm] -> Proton [mitochondrion] + (Z,Z,Z)-7,10,13-Hexadecatrienoic Acid [cytoplasm]
   Genes: Ucp1

70. Cholate Coenzyme A Ligase
   Cholate [mitochondrion] + 157.146 prot_Q4LDG0 [cytoplasm] -> Cholate [cytoplasm]
   Genes: Slc27a5

71. Cholate Coenzyme A Ligase
   Cholate [mitochondrion] + 7.84706 prot_O35488 [cytoplasm] -> Cholate [cytoplasm]
   Genes: Slc27a2

72. HMR 1744
   5Beta-Cholestan-3Alpha,7Alpha,12Alpha,24(S)-Tetrol [cytoplasm] -> 5Beta-Cholestan-3Alpha,7Alpha,12Alpha,24(S)-Tetrol [mitochondrion]

73. HMR 1745
   5Beta-Cholestane-3Alpha,7Alpha,24-Triol [cytoplasm] -> 5Beta-Cholestane-3Alpha,7Alpha,24-Triol [mitochondrion]

74. HMR 1752
   TetraHCA [mitochondrion] -> TetraHCA [cytoplasm]

75. HMR 1753
   3,7,24THCA [mitochondrion] -> 3,7,24THCA [cytoplasm]

76. HMR 9019
   Cytidine-5'-DIphosphate [cytoplasm] -> Cytidine-5'-DIphosphate [mitochondrion]

77. Transport of Trans-Delta-2-Heptadecanoic Acid, Mitochondrial
   Proton [cytoplasm] + Trans-Delta-2-Heptadecanoic Acid [mitochondrion] + 0.998752 prot_P12242 [cytoplasm] -> Proton [mitochondrion] + Trans-Delta-2-Heptadecanoic Acid [cytoplasm]
   Genes: Ucp1

78. Htmi
   Proton [inner mitochondrial compartment] + 1.20452 prot_Q8CJ23 [cytoplasm] -> Proton [mitochondrion]
   Genes: Slc25a14

79. Htmi
   Proton [inner mitochondrial compartment] + 1.01867 prot_P56501 [cytoplasm] -> Proton [mitochondrion]
   Genes: Ucp3

80. Htmi
   Proton [inner mitochondrial compartment] + 1.00254 prot_P70406 [cytoplasm] -> Proton [mitochondrion]
   Genes: Ucp2

81. Htmi
   Proton [inner mitochondrial compartment] + 0.998752 prot_P12242 [cytoplasm] -> Proton [mitochondrion]
   Genes: Ucp1

82. Htmi
   Proton [inner mitochondrial compartment] + 0.934888 prot_Q9CX10 [cytoplasm] -> Proton [mitochondrion]
   Genes: Slc25a27

83. Transport of Isobutyrylglycine into Cytosol
   Isobutyrylglycine [mitochondrion] -> Isobutyrylglycine [cytoplasm]

84. L-lactate transport via diffusion (cytosol to mitochondria)
   (S)-Lactate [cytoplasm] + 0.136539 prot_Q4FK77 [cytoplasm] -> (S)-Lactate [mitochondrion]
   Genes: Aqp9
   Rhea 34987, 34988; MetaNetX MNXR100999

85. L lactate transport  mitochondrial
   Proton [cytoplasm] + (S)-Lactate [cytoplasm] + 7.94266 prot_P53986 [cytoplasm] -> Proton [mitochondrion] + (S)-Lactate [mitochondrion]
   Genes: Slc16a1
   Rhea 29415, 29416; MetaNetX MNXR101277

86. Methionine transport, mitochondria
   L-Methionine [cytoplasm] -> L-Methionine [mitochondrion]
   MetaNetX MNXR101493

87. N-acetyl-L-aspartate transport (mitochondria to cytosol)
   N-Acetyl-L-Aspartate [mitochondrion] -> N-Acetyl-L-Aspartate [cytoplasm]
   MetaNetX MNXR138648

88. Transport of Acetyl-Vanilalanine
   N-Acetylvanilalanine [mitochondrion] -> N-Acetylvanilalanine [cytoplasm]

89. Nad transport, mitochondrial
   Nicotinamide Adenine Dinucleotide [cytoplasm] -> Nicotinamide Adenine Dinucleotide [mitochondrion]
   MetaNetX MNXR101900

90. Nad transport, mitochondrial (reversible)
   Nicotinamide Adenine Dinucleotide [mitochondrion] -> Nicotinamide Adenine Dinucleotide [cytoplasm]
   MetaNetX MNXR101900

91. NH3 mitochondrial transport
   Ammonium [cytoplasm] -> Ammonium [mitochondrion]
   Rhea 28747, 28748; MetaNetX MNXR101950

92. NH3 mitochondrial transport (reversible)
   Ammonium [mitochondrion] -> Ammonium [cytoplasm]
   Rhea 28747, 28748; MetaNetX MNXR101950

93. O2 transport  diffusion
   Oxygen [cytoplasm] -> Oxygen [mitochondrion]
   MetaNetX MNXR102090

94. O2 transport  diffusion (reversible)
   Oxygen [mitochondrion] -> Oxygen [cytoplasm]
   MetaNetX MNXR102090

95. Octanoyl-CoA transport, diffusion
   Octanoyl Coenzyme A (N-C8:0 Coenzyme A) [cytoplasm] -> Octanoyl Coenzyme A (N-C8:0 Coenzyme A) [mitochondrion]
   MetaNetX MNXR102138

96. Phosphatidylcholine flippase
   Adenosine Triphosphate + Water + 24.5795 prot_A0A140LHF0 -> Adenosine Diphosphate + Proton + Orthophosphate  (cytoplasm)
   Genes: Atp10a
   MetaNetX MNXR102401

97. Propanoate transport, mitochondria
   Propionate [cytoplasm] -> Propionate [mitochondrion]
   MetaNetX MNXR103094

98. Transport of Propionyl-Glycine, Mitochondrial
   Propionyl-Glycine [mitochondrion] -> Propionyl-Glycine [cytoplasm]

99. Diphopshate transporter, mitochondrial
   Diphosphate [cytoplasm] -> Diphosphate [mitochondrion]
   MetaNetX MNXR103112

100. Diphopshate transporter, mitochondrial (reversible)
   Diphosphate [mitochondrion] -> Diphosphate [cytoplasm]
   MetaNetX MNXR103112

101. L proline transport  mitochondrial
   L-Proline [cytoplasm] -> L-Proline [mitochondrion]
   MetaNetX MNXR103213

102. Phosphatidylserine flippase
   Adenosine Triphosphate [cytoplasm] + Water [cytoplasm] + 78.3066 prot_E9Q4J5 [cytoplasm] + Phosphatidylserine [cytoplasm] -> Adenosine Diphosphate [cytoplasm] + Proton [cytoplasm] + Orthophosphate [cytoplasm] + Phosphatidylserine [mitochondrion]
   Genes: Atp8a1
   MetaNetX MNXR103249

103. Phosphatidylserine flippase
   Adenosine Triphosphate [cytoplasm] + Water [cytoplasm] + 15.9054 prot_A0A140LHF0 [cytoplasm] + Phosphatidylserine [cytoplasm] -> Adenosine Diphosphate [cytoplasm] + Proton [cytoplasm] + Orthophosphate [cytoplasm] + Phosphatidylserine [mitochondrion]
   Genes: Atp10a
   MetaNetX MNXR103249

104. Pyruvate mitochondrial transport via proton symport
   Proton [cytoplasm] + 0.691672 prot_P53986 [cytoplasm] + Pyruvate [cytoplasm] -> Proton [mitochondrion] + Pyruvate [mitochondrion]
   Genes: Slc16a1
   MetaNetX MNXR103385

105. Sarcosine transport (mitochondrial)
   Sarcosine [cytoplasm] -> Sarcosine [mitochondrion]
   MetaNetX MNXR104273

106. Thiocyanate transport via diffusion (mitochondrial)
   Thiocyanate [mitochondrion] -> Thiocyanate [cytoplasm]
   MetaNetX MNXR104749

107. Transport of 7Z, 10Z-Hexadecadienoic Acid into Cytosol
   Proton [cytoplasm] + 18.6841 prot_P12242 [cytoplasm] + 7Z,10Z-Hexadecadienoic Acid [mitochondrion] -> Proton [mitochondrion] + 7Z,10Z-Hexadecadienoic Acid [cytoplasm]
   Genes: Ucp1

108. Thiamine diphosphate transport in via anion antiport, mitochondria
   2 Water [mitochondrion] + Thiamine Diphosphate [cytoplasm] -> 2 Water [cytoplasm] + Thiamine Diphosphate [mitochondrion]
   MetaNetX MNXR104824

109. Thiamine transport in via proton symport, mitochondrial
   Proton [cytoplasm] + Thiamin [cytoplasm] -> Proton [mitochondrion] + Thiamin [mitochondrion]
   MetaNetX MNXR138863

110. Transport of Tiglylglycine, Mitochondrial
   Tiglyl Glycine [mitochondrion] -> Tiglyl Glycine [cytoplasm]

111. Transport of ubiquinol into cytosol
   Ubiquinol-10 [mitochondrion] -> Ubiquinol-10 [cytoplasm]
   MetaNetX MNXR103390

112. Transport of ubiquinol into cytosol (reversible)
   Ubiquinol-10 [cytoplasm] -> Ubiquinol-10 [mitochondrion]
   MetaNetX MNXR103390

113. Transport of ubiquinone into mitochondria
   Ubiquinone-10 [cytoplasm] -> Ubiquinone-10 [mitochondrion]
   MetaNetX MNXR97066

114. Transport of ubiquinone into mitochondria (reversible)
   Ubiquinone-10 [mitochondrion] -> Ubiquinone-10 [cytoplasm]
   MetaNetX MNXR97066

115. Postulated transport reaction
   Thymine [cytoplasm] -> Thymine [mitochondrion]
   MetaNetX MNXR104853

116. Postulated transport reaction
   3-Phospho-D-Glycerate [mitochondrion] -> 3-Phospho-D-Glycerate [cytoplasm]
   MetaNetX MNXR94974

117. Facilitated diffusion
   Dgmp [mitochondrion] -> Dgmp [cytoplasm]
   MetaNetX MNXR97322

118. Facilitated diffusion
   Folate [cytoplasm] -> Folate [mitochondrion]
   MetaNetX MNXR105408

119. Facilitated diffusion
   5,6-Dihydrothymine [mitochondrion] -> 5,6-Dihydrothymine [cytoplasm]
   MetaNetX MNXR105411

120. Vesicular transport
   L-Tyrosine [cytoplasm] -> L-Tyrosine [mitochondrion]
   MetaNetX MNXR105002

121. Biosynthesis of Steroids Enzyme Catalyzed
   4Alpha-Methylzymosterol [endoplasmic_reticulum] + 2 Water [endoplasmic_reticulum] + 0.915963 prot_standard [cytoplasm] -> Carbon Dioxide [endoplasmic_reticulum] + 6 Hydrogen atom [endoplasmic_reticulum] + Zymosterol [endoplasmic_reticulum]

122. Transport reaction
   L-Serine [cytoplasm] -> L-Serine [mitochondrion]
   Rhea 35031, 35032; MetaNetX MNXR104354

123. Transport reaction
   L-Cysteine [cytoplasm] -> L-Cysteine [mitochondrion]
   Rhea 29655, 29656; MetaNetX MNXR97029

124. Major Facilitator(MFS) TCDB:2.A.1.4.7
   Glycerol 3-Phosphate [cytoplasm] + Orthophosphate [mitochondrion] + 1.73021 prot_Q8R070 [cytoplasm] -> Glycerol 3-Phosphate [mitochondrion] + Orthophosphate [cytoplasm]
   Genes: Slc37a1
   Rhea 29015, 29016; MetaNetX MNXR100321

125. Transport reaction
   L-Threonine [cytoplasm] -> L-Threonine [mitochondrion]
   Rhea 35019, 35020; MetaNetX MNXR104852

126. 10-Formyltetrahydrofolate mitochondrial transport via diffusion
   10-Formyltetrahydrofolate [cytoplasm] -> 10-Formyltetrahydrofolate [mitochondrion]
   MetaNetX MNXR94672

127. 10-Formyltetrahydrofolate mitochondrial transport via diffusion (reversible)
   10-Formyltetrahydrofolate [mitochondrion] -> 10-Formyltetrahydrofolate [cytoplasm]
   MetaNetX MNXR94672

128. 11-deoxycortisol intracellular transport
   11-Deoxycortisol [cytoplasm] -> 11-Deoxycortisol [mitochondrion]
   MetaNetX MNXR94673

129. 11-deoxycortisol intracellular transport (reversible)
   11-Deoxycortisol [mitochondrion] -> 11-Deoxycortisol [cytoplasm]
   MetaNetX MNXR94673

130. 11-deoxycorticosterone intracellular transport
   11-Deoxycorticosterone [cytoplasm] -> 11-Deoxycorticosterone [mitochondrion]
   MetaNetX MNXR94674

131. 11-deoxycorticosterone intracellular transport (reversible)
   11-Deoxycorticosterone [mitochondrion] -> 11-Deoxycorticosterone [cytoplasm]
   MetaNetX MNXR94674

132. 1A25HVITD2tm
   1-Alpha,25-Dihydroxyvitamin D2 [mitochondrion] -> 1-Alpha,25-Dihydroxyvitamin D2 [cytoplasm]

133. 1A25HVITD2tm (reversible)
   1-Alpha,25-Dihydroxyvitamin D2 [cytoplasm] -> 1-Alpha,25-Dihydroxyvitamin D2 [mitochondrion]

134. Transport of 3-(4-Hydroxyphenyl)Lactate, Mitochondrial
   3-(4-Hydroxyphenyl)Lactate [cytoplasm] + Proton [cytoplasm] -> 3-(4-Hydroxyphenyl)Lactate [mitochondrion] + Proton [mitochondrion]

135. Transport of 3-(4-Hydroxyphenyl)Lactate, Mitochondrial (reversible)
   3-(4-Hydroxyphenyl)Lactate [mitochondrion] + Proton [mitochondrion] -> 3-(4-Hydroxyphenyl)Lactate [cytoplasm] + Proton [cytoplasm]

136. Transport of 3aib D into mitochondria
   D-3-Amino-Isobutanoate [cytoplasm] -> D-3-Amino-Isobutanoate [mitochondrion]
   MetaNetX MNXR94852

137. Transport of 3aib D into mitochondria (reversible)
   D-3-Amino-Isobutanoate [mitochondrion] -> D-3-Amino-Isobutanoate [cytoplasm]
   MetaNetX MNXR94852

138. Transport of 3-Hydroxypropionate, Mitochondrial
   3-Hydroxypropionate [cytoplasm] -> 3-Hydroxypropionate [mitochondrion]

139. Transport of 3-Hydroxypropionate, Mitochondrial (reversible)
   3-Hydroxypropionate [mitochondrion] -> 3-Hydroxypropionate [cytoplasm]

140. Cysteinesulfinate-aspartate mitochondrial shuttle
   3-Sulfino-L-Alanine [mitochondrion] + L-Aspartate [cytoplasm] + 8.83902 prot_Q8C140 [cytoplasm] -> 3-Sulfino-L-Alanine [cytoplasm] + L-Aspartate [mitochondrion]
   Genes: Slc25a13
   MetaNetX MNXR94977

141. Cysteinesulfinate-aspartate mitochondrial shuttle (reversible)
   3-Sulfino-L-Alanine [cytoplasm] + L-Aspartate [mitochondrion] + 8.83902 prot_Q8C140 [cytoplasm] -> 3-Sulfino-L-Alanine [mitochondrion] + L-Aspartate [cytoplasm]
   Genes: Slc25a13
   MetaNetX MNXR94977

142. Cysteinesulfinate-aspartate mitochondrial shuttle
   3-Sulfino-L-Alanine [mitochondrion] + L-Aspartate [cytoplasm] + 8.42131 prot_Q8BH59 [cytoplasm] -> 3-Sulfino-L-Alanine [cytoplasm] + L-Aspartate [mitochondrion]
   Genes: Slc25a12
   MetaNetX MNXR94977

143. Cysteinesulfinate-aspartate mitochondrial shuttle (reversible)
   3-Sulfino-L-Alanine [cytoplasm] + L-Aspartate [mitochondrion] + 8.42131 prot_Q8BH59 [cytoplasm] -> 3-Sulfino-L-Alanine [mitochondrion] + L-Aspartate [cytoplasm]
   Genes: Slc25a12
   MetaNetX MNXR94977

144. HMR 3864
   3-Sulfino-L-Alanine [mitochondrion] + L-Glutamate [cytoplasm] + Proton [cytoplasm] + 10.0893 prot_Q8C140 [cytoplasm] -> 3-Sulfino-L-Alanine [cytoplasm] + L-Glutamate [mitochondrion] + Proton [mitochondrion]
   Genes: Slc25a13

145. Amino acid transporter (glu-L), mitochondrial (reversible)
   L-Glutamate [mitochondrion] + Proton [mitochondrion] + 4.31271 prot_Q9DB41 [cytoplasm] -> L-Glutamate [cytoplasm] + Proton [cytoplasm]
   Genes: Slc25a18
   MetaNetX MNXR100300

146. Aspartate-glutamate mitochondrial shuttle
   L-Aspartate [mitochondrion] + L-Glutamate [cytoplasm] + Proton [cytoplasm] + 8.42131 prot_Q8BH59 [cytoplasm] -> L-Aspartate [cytoplasm] + L-Glutamate [mitochondrion] + Proton [mitochondrion]
   Genes: Slc25a12
   MetaNetX MNXR96084

147. Amino acid transporter (glu-L), mitochondrial (reversible)
   L-Glutamate [mitochondrion] + Proton [mitochondrion] + 8.81592 prot_Q8BH59 [cytoplasm] -> L-Glutamate [cytoplasm] + Proton [cytoplasm]
   Genes: Slc25a12
   MetaNetX MNXR100300

148. Aspartate-glutamate mitochondrial shuttle
   L-Aspartate [mitochondrion] + L-Glutamate [cytoplasm] + Proton [cytoplasm] + 8.83902 prot_Q8C140 [cytoplasm] -> L-Aspartate [cytoplasm] + L-Glutamate [mitochondrion] + Proton [mitochondrion]
   Genes: Slc25a13
   MetaNetX MNXR96084

149. Amino acid transporter (glu-L), mitochondrial (reversible)
   L-Glutamate [mitochondrion] + Proton [mitochondrion] + 51.2259 prot_A0A0J9YTY6 [cytoplasm] -> L-Glutamate [cytoplasm] + Proton [cytoplasm]
   Genes: Slc25a22
   MetaNetX MNXR100300

150. Amino acid transporter (glu-L), mitochondrial
   L-Glutamate [cytoplasm] + Proton [cytoplasm] + 4.31271 prot_Q9DB41 [cytoplasm] -> L-Glutamate [mitochondrion] + Proton [mitochondrion]
   Genes: Slc25a18
   MetaNetX MNXR100300

151. Amino acid transporter (glu-L), mitochondrial (reversible)
   L-Glutamate [mitochondrion] + Proton [mitochondrion] + 10.0893 prot_Q8C140 [cytoplasm] -> L-Glutamate [cytoplasm] + Proton [cytoplasm]
   Genes: Slc25a13
   MetaNetX MNXR100300

152. Amino acid transporter (glu-L), mitochondrial
   L-Glutamate [cytoplasm] + Proton [cytoplasm] + 8.81592 prot_Q8BH59 [cytoplasm] -> L-Glutamate [mitochondrion] + Proton [mitochondrion]
   Genes: Slc25a12
   MetaNetX MNXR100300

153. Facilitated diffusion
   L-Glutamate [mitochondrion] + L-Proline [cytoplasm] -> L-Glutamate [cytoplasm] + L-Proline [mitochondrion]
   MetaNetX MNXR105403

154. Amino acid transporter (glu-L), mitochondrial
   L-Glutamate [cytoplasm] + Proton [cytoplasm] + 51.2259 prot_A0A0J9YTY6 [cytoplasm] -> L-Glutamate [mitochondrion] + Proton [mitochondrion]
   Genes: Slc25a22
   MetaNetX MNXR100300

155. Amino acid transporter (glu-L), mitochondrial
   L-Glutamate [cytoplasm] + Proton [cytoplasm] + 10.0893 prot_Q8C140 [cytoplasm] -> L-Glutamate [mitochondrion] + Proton [mitochondrion]
   Genes: Slc25a13
   MetaNetX MNXR100300

156. HMR 3864
   3-Sulfino-L-Alanine [mitochondrion] + L-Glutamate [cytoplasm] + Proton [cytoplasm] + 8.81592 prot_Q8BH59 [cytoplasm] -> 3-Sulfino-L-Alanine [cytoplasm] + L-Glutamate [mitochondrion] + Proton [mitochondrion]
   Genes: Slc25a12

157. 4 aminobutanoate mitochondrial transport via diffusion
   4-Aminobutanoate [cytoplasm] -> 4-Aminobutanoate [mitochondrion]
   Rhea 35035, 35036; MetaNetX MNXR94993

158. 4 aminobutanoate mitochondrial transport via diffusion (reversible)
   4-Aminobutanoate [mitochondrion] -> 4-Aminobutanoate [cytoplasm]
   Rhea 35035, 35036; MetaNetX MNXR94993

159. 4 Hydroxybenzoate mitochondrial transport
   4-Hydroxybenzoate [cytoplasm] -> 4-Hydroxybenzoate [mitochondrion]
   MetaNetX MNXR95013

160. 4 Hydroxybenzoate mitochondrial transport (reversible)
   4-Hydroxybenzoate [mitochondrion] -> 4-Hydroxybenzoate [cytoplasm]
   MetaNetX MNXR95013

161. 4-methylpentanal transport (mitochondria)
   4-Methylpentanal [cytoplasm] -> 4-Methylpentanal [mitochondrion]
   MetaNetX MNXR95036

162. 4-methylpentanal transport (mitochondria) (reversible)
   4-Methylpentanal [mitochondrion] -> 4-Methylpentanal [cytoplasm]
   MetaNetX MNXR95036

163. Acetoacetate mitochondrial transport via H+ symport
   Acetoacetate [cytoplasm] + Proton [cytoplasm] + 1.16513 prot_P53986 [cytoplasm] -> Acetoacetate [mitochondrion] + Proton [mitochondrion]
   Genes: Slc16a1
   MetaNetX MNXR95207

164. Acetoacetate mitochondrial transport via H+ symport (reversible)
   Acetoacetate [mitochondrion] + Proton [mitochondrion] + 1.16513 prot_P53986 [cytoplasm] -> Acetoacetate [cytoplasm] + Proton [cytoplasm]
   Genes: Slc16a1
   MetaNetX MNXR95207

165. Acetaldehyde mitochondrial diffusion
   Acetaldehyde [mitochondrion] -> Acetaldehyde [cytoplasm]
   MetaNetX MNXR95212

166. Acetaldehyde mitochondrial diffusion (reversible)
   Acetaldehyde [cytoplasm] -> Acetaldehyde [mitochondrion]
   MetaNetX MNXR95212

167. Acetone mitochondrial transport via proton symport
   Acetone [cytoplasm] + Proton [cytoplasm] + 0.747621 prot_P53986 [cytoplasm] -> Acetone [mitochondrion] + Proton [mitochondrion]
   Genes: Slc16a1
   MetaNetX MNXR95230

168. Acetone mitochondrial transport via proton symport (reversible)
   Acetone [mitochondrion] + Proton [mitochondrion] + 0.747621 prot_P53986 [cytoplasm] -> Acetone [cytoplasm] + Proton [cytoplasm]
   Genes: Slc16a1
   MetaNetX MNXR95230

169. Free Diffusion
   Acetone [mitochondrion] -> Acetone [extracellular]

170. Transport of N-Acetyl-L-Glutamate, Mitochondrial
   N-Acetyl-L-Glutamate [cytoplasm] -> N-Acetyl-L-Glutamate [mitochondrion]

171. Transport of N-Acetyl-L-Glutamate, Mitochondrial (reversible)
   N-Acetyl-L-Glutamate [mitochondrion] -> N-Acetyl-L-Glutamate [cytoplasm]

172. Intra-Cellular Transport of Acetyl-Glycine
   Acetyl-Glycine [mitochondrion] -> Acetyl-Glycine [cytoplasm]

173. Intra-Cellular Transport of Acetyl-Glycine (reversible)
   Acetyl-Glycine [cytoplasm] -> Acetyl-Glycine [mitochondrion]

174. Transport of Acetyl Homoserine, Intracellular
   Acetylhomoserine [mitochondrion] -> Acetylhomoserine [cytoplasm]

175. Transport of Acetyl Homoserine, Intracellular (reversible)
   Acetylhomoserine [cytoplasm] -> Acetylhomoserine [mitochondrion]

176. Transport of Acetyl Isoleucine, Intracellular
   Acetyl Isoleucine (Chemspider Id: 9964364) [mitochondrion] -> Acetyl Isoleucine (Chemspider Id: 9964364) [cytoplasm]

177. Transport of Acetyl Isoleucine, Intracellular (reversible)
   Acetyl Isoleucine (Chemspider Id: 9964364) [cytoplasm] -> Acetyl Isoleucine (Chemspider Id: 9964364) [mitochondrion]

178. Transport of Acetyl Leucine, Intracellular
   N-Acetylleucine [mitochondrion] -> N-Acetylleucine [cytoplasm]

179. Transport of Acetyl Leucine, Intracellular (reversible)
   N-Acetylleucine [cytoplasm] -> N-Acetylleucine [mitochondrion]

180. O acetylcarnintine transport into mitochondria via diffusion
   O-Acetylcarnitine [cytoplasm] + 5.04003 prot_Q7TPW6 [cytoplasm] -> O-Acetylcarnitine [mitochondrion]
   Genes: Slc25a20
   MetaNetX MNXR95412

181. O acetylcarnintine transport into mitochondria via diffusion (reversible)
   O-Acetylcarnitine [mitochondrion] + 5.04003 prot_Q7TPW6 [cytoplasm] -> O-Acetylcarnitine [cytoplasm]
   Genes: Slc25a20
   MetaNetX MNXR95412

182. Carnithine acetylcarnithine carrier  mitochondrial
   O-Acetylcarnitine [cytoplasm] + L-Carnitine [mitochondrion] + 5.04003 prot_Q7TPW6 [cytoplasm] -> O-Acetylcarnitine [mitochondrion] + L-Carnitine [cytoplasm]
   Genes: Slc25a20
   Rhea 49908, 49909; MetaNetX MNXR96898

183. Carnithine acetylcarnithine carrier  mitochondrial (reversible)
   O-Acetylcarnitine [mitochondrion] + L-Carnitine [cytoplasm] + 5.04003 prot_Q7TPW6 [cytoplasm] -> O-Acetylcarnitine [cytoplasm] + L-Carnitine [mitochondrion]
   Genes: Slc25a20
   Rhea 49908, 49909; MetaNetX MNXR96898

184. Tetradecanoyl-l-carnitine:carnitine antiport (Cytosol to mitochondira)
   L-Carnitine [mitochondrion] + 7.81775 prot_Q8VCA0 [cytoplasm] + Tetradecenoylcarnitine(5) [cytoplasm] -> L-Carnitine [cytoplasm] + Tetradecenoylcarnitine(5) [mitochondrion]
   Genes: Slc22a19

185. Tetradecanoyl-l-carnitine:carnitine antiport (Cytosol to mitochondira) (reversible)
   L-Carnitine [cytoplasm] + 7.81775 prot_Q8VCA0 [cytoplasm] + Tetradecenoylcarnitine(5) [mitochondrion] -> L-Carnitine [mitochondrion] + Tetradecenoylcarnitine(5) [cytoplasm]
   Genes: Slc22a19

186. Tetradecanoyl-l-carnitine:carnitine antiport (Cytosol to mitochondira)
   L-Carnitine [mitochondrion] + 4.52644 prot_Q9Z306 [cytoplasm] + Tetradecenoylcarnitine(5) [cytoplasm] -> L-Carnitine [cytoplasm] + Tetradecenoylcarnitine(5) [mitochondrion]
   Genes: Slc22a4

187. Tetradecanoyl-l-carnitine:carnitine antiport (Cytosol to mitochondira) (reversible)
   L-Carnitine [cytoplasm] + 4.52644 prot_Q9Z306 [cytoplasm] + Tetradecenoylcarnitine(5) [mitochondrion] -> L-Carnitine [mitochondrion] + Tetradecenoylcarnitine(5) [cytoplasm]
   Genes: Slc22a4

188. Tetradecanoyl-l-carnitine:carnitine antiport (Cytosol to mitochondira)
   L-Carnitine [mitochondrion] + 3.09369 prot_Q810T7 [cytoplasm] + Tetradecenoylcarnitine(5) [cytoplasm] -> L-Carnitine [cytoplasm] + Tetradecenoylcarnitine(5) [mitochondrion]
   Genes: Slc22a30

189. Tetradecanoyl-l-carnitine:carnitine antiport (Cytosol to mitochondira) (reversible)
   L-Carnitine [cytoplasm] + 3.09369 prot_Q810T7 [cytoplasm] + Tetradecenoylcarnitine(5) [mitochondrion] -> L-Carnitine [mitochondrion] + Tetradecenoylcarnitine(5) [cytoplasm]
   Genes: Slc22a30

190. Tetradecanoyl-l-carnitine:carnitine antiport (Cytosol to mitochondira)
   L-Carnitine [mitochondrion] + 13.5719 prot_Q8VDE6 [cytoplasm] + Tetradecenoylcarnitine(5) [cytoplasm] -> L-Carnitine [cytoplasm] + Tetradecenoylcarnitine(5) [mitochondrion]
   Genes: Slc22a26

191. Tetradecanoyl-l-carnitine:carnitine antiport (Cytosol to mitochondira) (reversible)
   L-Carnitine [cytoplasm] + 13.5719 prot_Q8VDE6 [cytoplasm] + Tetradecenoylcarnitine(5) [mitochondrion] -> L-Carnitine [mitochondrion] + Tetradecenoylcarnitine(5) [cytoplasm]
   Genes: Slc22a26

192. Tetradecanoyl-l-carnitine:carnitine antiport (Cytosol to mitochondira)
   L-Carnitine [mitochondrion] + 1.24268 prot_Q8BWE8 [cytoplasm] + Tetradecenoylcarnitine(5) [cytoplasm] -> L-Carnitine [cytoplasm] + Tetradecenoylcarnitine(5) [mitochondrion]
   Genes: Slc22a28

Subsystem: Transport, mitochondrial